One subsystem of P1_C12 (Mvgnu/glyclact), a genome-scale metabolic model of an organism or community that the file does not name: 56 reactions and 17 genes.
The model file names no subsystems; reactions are grouped by the subsystem or pathway that their identifiers have in BiGG, VMH, KEGG or MetaCyc, so a group may be only a fragment of its pathway.

1. Acyl-CoA dehydrogenase (octadecanoyl-CoA)
   Flavin adenine dinucleotide oxidized + Stearoyl-CoA (n-C18:0CoA) ⇌ Flavin adenine dinucleotide reduced + Trans-Octadec-2-enoyl-CoA  (cytosol)
   Genes: FDLLJNEI_01264

2. 3-cis-2-trans-enoyl-CoA isomerase, EC 5.3.3.8
   Octadecenoyl-CoA (n-C18:1CoA) ⇌ Trans-Octadec-2-enoyl-CoA  (cytosol)
   Genes: FDLLJNEI_04574

3. 3-hydroxyacyl-CoA dehydratase (3-hydroxyoctadecanoyl-CoA), EC 4.2.1.134, 4.2.1.17
   (S)-3-Hydroxyoctadecanoyl-CoA ⇌ H2O + Trans-Octadec-2-enoyl-CoA  (cytosol)
   Genes: FDLLJNEI_03349 or FDLLJNEI_04574

4. 3-cis-2-trans-enoyl-CoA isomerase, EC 5.3.3.8
   Tetradecenoyl-CoA (n-C14:1CoA) ⇌ Trans-Tetradec-2-enoyl-CoA  (cytosol)
   Genes: FDLLJNEI_04574

5. Acyl-CoA dehydrogenase (tetradecanoyl-CoA), EC 1.3.3.6, 1.3.8.7, 1.3.8.8, 1.3.8.9, 1.3.99.-, 1.3.99.3
   Flavin adenine dinucleotide oxidized + Tetradecanoyl-CoA (n-C14:0CoA) ⇌ Flavin adenine dinucleotide reduced + Trans-Tetradec-2-enoyl-CoA  (cytosol)
   Genes: FDLLJNEI_01264

6. 3-hydroxyacyl-CoA dehydratase (3-hydroxytetradecanoyl-CoA), EC 4.2.1.17, 4.2.1.74
   (S)-3-Hydroxytetradecanoyl-CoA ⇌ H2O + Trans-Tetradec-2-enoyl-CoA  (cytosol)
   Genes: FDLLJNEI_03349 or FDLLJNEI_04574

7. 3-cis-2-trans-enoyl-CoA isomerase, EC 5.3.3.8
   Hexadecenoyl-CoA (n-C16:1CoA) ⇌ Trans-Hexadec-2-enoyl-CoA  (cytosol)
   Genes: FDLLJNEI_04574

8. Acyl-CoA dehydrogenase (hexadecanoyl-CoA), EC 1.3.3.6, 1.3.8.7, 1.3.8.8, 1.3.8.9, 1.3.99.-, 1.3.99.3
   Flavin adenine dinucleotide oxidized + Palmitoyl-CoA (n-C16:0CoA) ⇌ Flavin adenine dinucleotide reduced + Trans-Hexadec-2-enoyl-CoA  (cytosol)
   Genes: FDLLJNEI_01264

9. 3-hydroxyacyl-CoA dehydratase (3-hydroxyhexadecanoyl-CoA), EC 4.2.1.17, 4.2.1.74
   (S)-3-Hydroxyhexadecanoyl-CoA ⇌ H2O + Trans-Hexadec-2-enoyl-CoA  (cytosol)
   Genes: FDLLJNEI_03349 or FDLLJNEI_04574

10. 3-ketoacyl-CoA thiolase
   3-Oxododecanoyl-CoA + Coenzyme A → Acetyl-CoA + Decanoyl-CoA (n-C10:0CoA)  (cytosol)
   Genes: FDLLJNEI_03350 or FDLLJNEI_04575

11. Acetyl-CoA C-acetyltransferase, EC 2.3.1.9
   2 Acetyl-CoA ⇌ Acetoacetyl-CoA + Coenzyme A  (cytosol)
   Genes: FDLLJNEI_01009 or FDLLJNEI_01776 or FDLLJNEI_03249 or FDLLJNEI_03350 or FDLLJNEI_04575

12. 3-hydroxyacyl-CoA dehydrogenase (acetoacetyl-CoA), EC 1.1.1.35
   Acetoacetyl-CoA + H+ + Nicotinamide adenine dinucleotide - reduced ⇌ (S)-3-Hydroxybutanoyl-CoA + Nicotinamide adenine dinucleotide  (cytosol)
   Genes: FDLLJNEI_03349 or FDLLJNEI_04574

13. 3-hydroxyacyl-CoA dehydratase (3-hydroxybutanoyl-CoA), EC 4.2.1.150, 4.2.1.17, 4.2.1.55
   (S)-3-Hydroxybutanoyl-CoA ⇌ Crotonoyl-CoA + H2O  (cytosol)
   Genes: FDLLJNEI_03349 or FDLLJNEI_04574

14. Acyl-CoA dehydrogenase (butanoyl-CoA)
   Crotonoyl-CoA + Flavin adenine dinucleotide reduced → Butanoyl-CoA + Flavin adenine dinucleotide oxidized  (cytosol)
   Genes: FDLLJNEI_00783 or FDLLJNEI_00784 or FDLLJNEI_00786

15. Acetyl-CoA C-acyltransferase (butanoyl-CoA) (r), EC 2.3.1.16, 2.3.1.9
   Acetyl-CoA + Butanoyl-CoA ⇌ 3-Oxohexanoyl-CoA + Coenzyme A  (cytosol)
   Genes: FDLLJNEI_03350 or FDLLJNEI_04575

16. 3-ketoacyl-CoA thiolase
   3-Oxohexanoyl-CoA + Coenzyme A → Acetyl-CoA + Butanoyl-CoA  (cytosol)
   Genes: FDLLJNEI_03350 or FDLLJNEI_04575

17. Acetyl-CoA C-acyltransferase (hexanoyl-CoA) (r), EC 2.3.1.9
   Acetyl-CoA + Hexanoyl-CoA (n-C6:0CoA) ⇌ 3-Oxooctanoyl-CoA + Coenzyme A  (cytosol)
   Genes: FDLLJNEI_03350 or FDLLJNEI_04575

18. 3-ketoacyl-CoA thiolase
   3-Oxooctanoyl-CoA + Coenzyme A → Acetyl-CoA + Hexanoyl-CoA (n-C6:0CoA)  (cytosol)
   Genes: FDLLJNEI_03350 or FDLLJNEI_04575

19. Acetyl-CoA C-acyltransferase (octanoyl-CoA) (r), EC 2.3.1.16, 2.3.1.9
   Acetyl-CoA + Octanoyl-CoA (n-C8:0CoA) ⇌ 3-Oxodecanoyl-CoA + Coenzyme A  (cytosol)
   Genes: FDLLJNEI_03350 or FDLLJNEI_04575

20. 3-ketoacyl-CoA thiolase
   3-Oxodecanoyl-CoA + Coenzyme A → Acetyl-CoA + Octanoyl-CoA (n-C8:0CoA)  (cytosol)
   Genes: FDLLJNEI_03350 or FDLLJNEI_04575

21. Acetyl-CoA C-acyltransferase (decanoyl-CoA) (r), EC 2.3.1.9
   Acetyl-CoA + Decanoyl-CoA (n-C10:0CoA) ⇌ 3-Oxododecanoyl-CoA + Coenzyme A  (cytosol)
   Genes: FDLLJNEI_03350 or FDLLJNEI_04575

22. 3-hydroxyacyl-CoA dehydrogenase (3-oxododecanoyl-CoA), EC 1.1.1.211, 1.1.1.35
   3-Oxododecanoyl-CoA + H+ + Nicotinamide adenine dinucleotide - reduced ⇌ (S)-3-Hydroxydodecanoyl-CoA + Nicotinamide adenine dinucleotide  (cytosol)
   Genes: FDLLJNEI_03349 or FDLLJNEI_04574

23. 3-hydroxyacyl-CoA dehydratase (3-hydroxydodecanoyl-CoA), EC 4.2.1.17, 4.2.1.74
   (S)-3-Hydroxydodecanoyl-CoA ⇌ Trans-Dodec-2-enoyl-CoA + H2O  (cytosol)
   Genes: FDLLJNEI_03349 or FDLLJNEI_04574

24. Acyl-CoA dehydrogenase (dodecanoyl-CoA), EC 1.3.3.6, 1.3.8.7, 1.3.8.8, 1.3.99.-, 1.3.99.3
   Dodecanoyl-CoA (n-C12:0CoA) + Flavin adenine dinucleotide oxidized ⇌ Trans-Dodec-2-enoyl-CoA + Flavin adenine dinucleotide reduced  (cytosol)
   Genes: FDLLJNEI_01264

25. 3-hydroxyacyl-CoA dehydrogenase (3-oxododecanoyl-CoA), EC 1.1.1.211, 1.1.1.35
   (S)-3-Hydroxydodecanoyl-CoA + Nicotinamide adenine dinucleotide → 3-Oxododecanoyl-CoA + H+ + Nicotinamide adenine dinucleotide - reduced  (cytosol)
   Genes: FDLLJNEI_03349 or FDLLJNEI_04574

26. Acetyl-CoA C-acyltransferase (dodecanoyl-CoA) (r), EC 2.3.1.16, 2.3.1.9
   Acetyl-CoA + Dodecanoyl-CoA (n-C12:0CoA) ⇌ 3-Oxotetradecanoyl-CoA + Coenzyme A  (cytosol)
   Genes: FDLLJNEI_03350 or FDLLJNEI_04575

27. 3-ketoacyl-CoA thiolase
   3-Oxotetradecanoyl-CoA + Coenzyme A → Acetyl-CoA + Dodecanoyl-CoA (n-C12:0CoA)  (cytosol)
   Genes: FDLLJNEI_03350 or FDLLJNEI_04575

28. Acetyl-CoA C-acyltransferase (tetradecanoyl-CoA) (r), EC 2.3.1.155, 2.3.1.16, 2.3.1.9
   Acetyl-CoA + Tetradecanoyl-CoA (n-C14:0CoA) ⇌ 3-Oxohexadecanoyl-CoA + Coenzyme A  (cytosol)
   Genes: FDLLJNEI_03350 or FDLLJNEI_04575

29. 3-ketoacyl-CoA thiolase
   3-Oxohexadecanoyl-CoA + Coenzyme A → Acetyl-CoA + Tetradecanoyl-CoA (n-C14:0CoA)  (cytosol)
   Genes: FDLLJNEI_03350 or FDLLJNEI_04575

30. Acetyl-CoA acyltransferase (hexadecanoyl-CoA), (r)
   3-Oxooctadecanoyl-CoA + Coenzyme A ⇌ Acetyl-CoA + Palmitoyl-CoA (n-C16:0CoA)  (cytosol)
   Genes: FDLLJNEI_03350 or FDLLJNEI_04575

31. Acetyl-CoA carboxylase, EC 6.4.1.2
   Acetyl-CoA + ATP + Bicarbonate → ADP + H+ + Malonyl CoA + Phosphate  (cytosol)
   Genes: (FDLLJNEI_02196 and FDLLJNEI_03405) or (FDLLJNEI_02195 and FDLLJNEI_02196 and FDLLJNEI_03405) or (FDLLJNEI_02196 and FDLLJNEI_03328 and FDLLJNEI_03405) or (FDLLJNEI_02195 and FDLLJNEI_02196 and FDLLJNEI_03328 and FDLLJNEI_03405)

32. Malonyl-CoA-ACP transacylase, EC 2.3.1.-, 2.3.1.0, 2.3.1.39, 2.3.1.85, 2.3.1.86
   Acyl carrier protein + Malonyl CoA ⇌ Coenzyme A + Malonyl-[acyl-carrier protein]  (cytosol)
   Genes: FDLLJNEI_00481 and FDLLJNEI_00483

33. Acetyl-CoA C-acyltransferase (3-oxovaleryl-CoA)
   Acetyl-CoA + Propanoyl-CoA ⇌ 3-Ocopentanoyl-CoA + Coenzyme A  (cytosol)

34. 3-hydroxyacyl-CoA dehydrogenase (3-hydroxyacyl-CoA dehydrogenase (3-oxovaleryl-CoA))
   3-Ocopentanoyl-CoA + H+ + Nicotinamide adenine dinucleotide - reduced ⇌ 3-Hydroxypentoyl-CoA + Nicotinamide adenine dinucleotide  (cytosol)

35. 3-hydroxyacyl-CoA dehydratase (3-hydroxypentanoyl-CoA)
   3-Hydroxypentoyl-CoA ⇌ H2O + Pent-2-enoyl-CoA  (cytosol)

36. 3-hydroxyacyl-CoA dehydrogenase (3-oxohexadecanoyl-CoA), EC 1.1.1.211, 1.1.1.35
   3-Oxohexadecanoyl-CoA + H+ + Nicotinamide adenine dinucleotide - reduced ⇌ (S)-3-Hydroxyhexadecanoyl-CoA + Nicotinamide adenine dinucleotide  (cytosol)
   Genes: FDLLJNEI_03349 or FDLLJNEI_04574

37. 3-hydroxyacyl-CoA dehydrogenase (3-oxohexadecanoyl-CoA), EC 1.1.1.211, 1.1.1.35
   (S)-3-Hydroxyhexadecanoyl-CoA + Nicotinamide adenine dinucleotide → 3-Oxohexadecanoyl-CoA + H+ + Nicotinamide adenine dinucleotide - reduced  (cytosol)
   Genes: FDLLJNEI_03349 or FDLLJNEI_04574

38. 3-hydroxyacyl-CoA dehydrogenase (3-oxotetradecanoyl-CoA), EC 1.1.1.211, 1.1.1.35
   3-Oxotetradecanoyl-CoA + H+ + Nicotinamide adenine dinucleotide - reduced ⇌ (S)-3-Hydroxytetradecanoyl-CoA + Nicotinamide adenine dinucleotide  (cytosol)
   Genes: FDLLJNEI_03349 or FDLLJNEI_04574

39. 3-hydroxyacyl-CoA dehydrogenase (3-oxotetradecanoyl-CoA), EC 1.1.1.211, 1.1.1.35
   (S)-3-Hydroxytetradecanoyl-CoA + Nicotinamide adenine dinucleotide → 3-Oxotetradecanoyl-CoA + H+ + Nicotinamide adenine dinucleotide - reduced  (cytosol)
   Genes: FDLLJNEI_03349 or FDLLJNEI_04574

40. Acyl-CoA dehydrogenase (octanoyl-CoA), EC 1.3.3.6, 1.3.8.7, 1.3.8.8, 1.3.99.-, 1.3.99.3
   Flavin adenine dinucleotide oxidized + Octanoyl-CoA (n-C8:0CoA) ⇌ Flavin adenine dinucleotide reduced + Trans-Oct-2-enoyl-CoA  (cytosol)
   Genes: FDLLJNEI_01264

41. 3-hydroxyacyl-CoA dehydratase (3-hydroxyoctanoyl-CoA), EC 4.2.1.17, 4.2.1.74
   (S)-3-Hydroxyoctanoyl-CoA ⇌ H2O + Trans-Oct-2-enoyl-CoA  (cytosol)
   Genes: FDLLJNEI_03349 or FDLLJNEI_04574

42. 3-hydroxyacyl-CoA dehydrogenase (3-oxodecanoyl-CoA), EC 1.1.1.211, 1.1.1.35
   3-Oxodecanoyl-CoA + H+ + Nicotinamide adenine dinucleotide - reduced ⇌ (S)-3-Hydroxydecanoyl-CoA + Nicotinamide adenine dinucleotide  (cytosol)
   Genes: FDLLJNEI_03349 or FDLLJNEI_04574

43. 3-hydroxyacyl-CoA dehydratase (3-hydroxydecanoyl-CoA), EC 4.2.1.17, 4.2.1.74
   (S)-3-Hydroxydecanoyl-CoA ⇌ Trans-Dec-2-enoyl-CoA + H2O  (cytosol)
   Genes: FDLLJNEI_03349 or FDLLJNEI_04574

44. Acyl-CoA dehydrogenase (decanoyl-CoA), EC 1.3.99.3
   Decanoyl-CoA (n-C10:0CoA) + Flavin adenine dinucleotide oxidized ⇌ Trans-Dec-2-enoyl-CoA + Flavin adenine dinucleotide reduced  (cytosol)
   Genes: FDLLJNEI_01264

45. 3-hydroxyacyl-CoA dehydrogenase (3-oxodecanoyl-CoA), EC 1.1.1.211, 1.1.1.35
   (S)-3-Hydroxydecanoyl-CoA + Nicotinamide adenine dinucleotide → 3-Oxodecanoyl-CoA + H+ + Nicotinamide adenine dinucleotide - reduced  (cytosol)
   Genes: FDLLJNEI_03349 or FDLLJNEI_04574

46. Acyl-CoA dehydrogenase (hexanoyl-CoA), EC 1.3.99.3
   Flavin adenine dinucleotide oxidized + Hexanoyl-CoA (n-C6:0CoA) ⇌ Flavin adenine dinucleotide reduced + Trans-Hex-2-enoyl-CoA  (cytosol)
   Genes: FDLLJNEI_01264

47. 3-hydroxyacyl-CoA dehydratase (3-hydroxyhexanoyl-CoA), EC 4.2.1.17, 4.2.1.74
   (S)-3-Hydroxyhexanoyl-CoA ⇌ H2O + Trans-Hex-2-enoyl-CoA  (cytosol)
   Genes: FDLLJNEI_03349 or FDLLJNEI_04574

48. 3-hydroxyacyl-CoA dehydrogenase (3-oxooctanoyl-CoA), EC 1.1.1.211, 1.1.1.35
   3-Oxooctanoyl-CoA + H+ + Nicotinamide adenine dinucleotide - reduced ⇌ (S)-3-Hydroxyoctanoyl-CoA + Nicotinamide adenine dinucleotide  (cytosol)
   Genes: FDLLJNEI_03349 or FDLLJNEI_04574

49. 3-hydroxyacyl-CoA dehydrogenase (3-oxooctanoyl-CoA), EC 1.1.1.211, 1.1.1.35
   (S)-3-Hydroxyoctanoyl-CoA + Nicotinamide adenine dinucleotide → 3-Oxooctanoyl-CoA + H+ + Nicotinamide adenine dinucleotide - reduced  (cytosol)
   Genes: FDLLJNEI_03349 or FDLLJNEI_04574

50. Acyl-CoA dehydrogenase (butanoyl-CoA), EC 1.3.3.6, 1.3.8.1, 1.3.8.7, 1.3.99.-, 1.3.99.3
   Butanoyl-CoA + Flavin adenine dinucleotide oxidized → Crotonoyl-CoA + Flavin adenine dinucleotide reduced  (cytosol)
   Genes: FDLLJNEI_01264

51. 3-hydroxyacyl-CoA dehydrogenase (3-oxohexanoyl-CoA), EC 1.1.1.211, 1.1.1.35
   3-Oxohexanoyl-CoA + H+ + Nicotinamide adenine dinucleotide - reduced ⇌ (S)-3-Hydroxyhexanoyl-CoA + Nicotinamide adenine dinucleotide  (cytosol)
   Genes: FDLLJNEI_03349 or FDLLJNEI_04574

52. 3-hydroxyacyl-CoA dehydrogenase (3-oxohexanoyl-CoA), EC 1.1.1.211, 1.1.1.35
   (S)-3-Hydroxyhexanoyl-CoA + Nicotinamide adenine dinucleotide → 3-Oxohexanoyl-CoA + H+ + Nicotinamide adenine dinucleotide - reduced  (cytosol)
   Genes: FDLLJNEI_03349 or FDLLJNEI_04574

53. 3-hydroxyacyl-CoA dehydrogenase (acetoacetyl-CoA), EC 1.1.1.35
   (S)-3-Hydroxybutanoyl-CoA + Nicotinamide adenine dinucleotide → Acetoacetyl-CoA + H+ + Nicotinamide adenine dinucleotide - reduced  (cytosol)
   Genes: FDLLJNEI_03349 or FDLLJNEI_04574

54. 3-ketoacyl-CoA thiolase, EC 2.3.1.9
   Acetoacetyl-CoA + Coenzyme A → 2 Acetyl-CoA  (cytosol)
   Genes: FDLLJNEI_03350 or FDLLJNEI_04575

55. 3-hydroxyacyl-CoA dehydrogenase (3-oxooctadecanoyl-CoA), peroxisomal, EC 1.1.1.35
   3-Oxooctadecanoyl-CoA + H+ + Nicotinamide adenine dinucleotide - reduced ⇌ (S)-3-Hydroxyoctadecanoyl-CoA + Nicotinamide adenine dinucleotide  (cytosol)
   Genes: FDLLJNEI_03349 or FDLLJNEI_04574

56. 3-hydroxyacyl-CoA dehydrogenase (3-oxooctadecanoyl-CoA), EC 1.1.1.35
   (S)-3-Hydroxyoctadecanoyl-CoA + Nicotinamide adenine dinucleotide → 3-Oxooctadecanoyl-CoA + H+ + Nicotinamide adenine dinucleotide - reduced  (cytosol)
   Genes: FDLLJNEI_03349 or FDLLJNEI_04574

Subsystem: Membrane Lipid Metabolism